One subsystem of AGORA2 Enterococcus faecalis DAPTO 516, a genome-scale metabolic model of Enterococcus faecalis DAPTO 516, version 2.01: 4 reactions and 8 genes.

1. Adenine Phosphoribosyltransferase, EC 2.4.2.7, 2.4.2.8
   Adenine + 5-Phospho-alpha-D-ribose 1-diphosphate -> AMP + Diphosphate  (cytosol)
   Genes: HMPREF9493_RS10230 or WP_002357441.1
   Rhea 16612; KEGG R00190; MetaNetX MNXR95482

2. Guanine Phosphoribosyltransferase, EC 2.4.2.22, 2.4.2.7, 2.4.2.8
   Guanine + 5-Phospho-alpha-D-ribose 1-diphosphate -> GMP + Diphosphate  (cytosol)
   Genes: WP_002356260.1 or HMPREF9493_RS05185
   Rhea 25427; KEGG R01229; MetaNetX MNXR100409

3. Hypoxanthine Phosphoribosyltransferase (Hypoxanthine), EC 2.4.2.8
   Hypoxanthine + 5-Phospho-alpha-D-ribose 1-diphosphate -> IMP + Diphosphate  (cytosol)
   Genes: WP_002356260.1 or HMPREF9493_RS05185
   Rhea 17976; KEGG R01132; MetaNetX MNXR100752

4. uracil phosphoribosyltransferase, EC 2.4.2.9
   5-Phospho-alpha-D-ribose 1-diphosphate + uracil -> Diphosphate + UMP  (cytosol)
   Genes: (HMPREF9493_RS10390 or WP_002356624.1 or WP_002358353.1 or HMPREF9493_RS14220) and HMPREF9493_RS10390
   KEGG R00966; MetaNetX MNXR105142

Genes: HMPREF9493_RS10230, WP_002357441.1, WP_002356260.1, HMPREF9493_RS05185, HMPREF9493_RS10390, WP_002356624.1, WP_002358353.1, HMPREF9493_RS14220

Subsystem: Nucleotide salvage pathway